One subsystem of Acidaminococcus sp. D21 (cgj-tang/MAMBO_MCMC_run), a genome-scale metabolic model of Acidaminococcus intestini: 41 reactions and 25 genes.
The model file names no subsystems; reactions are grouped by the subsystem or pathway that their identifiers have in BiGG, VMH, KEGG or MetaCyc, so a group may be only a fragment of its pathway.

1. 3-oxoacyl-[acyl-carrier-protein] reductase (n-C4:0), EC 1.1.1.100
   Acetoacetyl-ACP + H+ + NADPH ⇌ (3R)-3-Hydroxyacyl-[acyl-carrier protein] + NADP+  (cytosol)
   Genes: 0000000.0.peg.1364

2. 3-hydroxyacyl-[acyl-carrier-protein] dehydratase (n-C4:0), EC 4.2.1.59
   (3R)-3-Hydroxyacyl-[acyl-carrier protein] → But-2-enoyl-[acyl-carrier protein] + H2O  (cytosol)
   Genes: 0000000.0.peg.2028

3. 3-oxoacyl-[acyl-carrier-protein] synthase (n-C10:0), EC 2.3.1.41
   H+ + Malonyl-[acyl-carrier protein] + Octanoyl-ACP (n-C8:0ACP) → 3-Oxodecanoyl-[acyl-carrier protein] + acyl carrier protein + CO2  (cytosol)
   Genes: 0000000.0.peg.1361 and 0000000.0.peg.1366

4. 3-oxoacyl-[acyl-carrier-protein] reductase (n-C10:0), EC 1.1.1.100
   3-Oxodecanoyl-[acyl-carrier protein] + H+ + NADPH ⇌ (R)-3-Hydroxydecanoyl-[acyl-carrier protein] + NADP+  (cytosol)
   Genes: 0000000.0.peg.1364

5. 3-hydroxyacyl-[acyl-carrier-protein] dehydratase (n-C10:0), EC 4.2.1.59
   (R)-3-Hydroxydecanoyl-[acyl-carrier protein] → H2O + trans-Dec-2-enoyl-[acyl-carrier protein]  (cytosol)
   Genes: 0000000.0.peg.2028

6. 3-oxoacyl-[acyl-carrier-protein] synthase (n-C12:0), EC 2.3.1.41
   Decanoyl-ACP (n-C10:0ACP) + H+ + Malonyl-[acyl-carrier protein] → 3-Oxododecanoyl-[acyl-carrier protein] + acyl carrier protein + CO2  (cytosol)
   Genes: 0000000.0.peg.1361 and 0000000.0.peg.1366

7. 3-oxoacyl-[acyl-carrier-protein] reductase (n-C12:0), EC 1.1.1.100
   3-Oxododecanoyl-[acyl-carrier protein] + H+ + NADPH ⇌ (R)-3-Hydroxydodecanoyl-[acyl-carrier protein] + NADP+  (cytosol)
   Genes: 0000000.0.peg.1364

8. 3-hydroxyacyl-[acyl-carrier-protein] dehydratase (n-C12:0), EC 4.2.1.59
   (R)-3-Hydroxydodecanoyl-[acyl-carrier protein] → H2O + trans-Dodec-2-enoyl-[acyl-carrier protein]  (cytosol)
   Genes: 0000000.0.peg.2028

9. 3-oxoacyl-[acyl-carrier-protein] synthase (n-C14:0), EC 2.3.1.41
   Dodecanoyl-ACP (n-C12:0ACP) + H+ + Malonyl-[acyl-carrier protein] → 3-Oxotetradecanoyl-[acyl-carrier protein] + acyl carrier protein + CO2  (cytosol)
   Genes: 0000000.0.peg.1361 and 0000000.0.peg.1366

10. 3-oxoacyl-[acyl-carrier-protein] reductase (n-C14:0), EC 1.1.1.100
   3-Oxotetradecanoyl-[acyl-carrier protein] + H+ + NADPH ⇌ (R)-3-Hydroxytetradecanoyl-[acyl-carrier protein] + NADP+  (cytosol)
   Genes: 0000000.0.peg.1364

11. 3-hydroxyacyl-[acyl-carrier-protein] dehydratase (n-C14:0), EC 4.2.1.59
   (R)-3-Hydroxytetradecanoyl-[acyl-carrier protein] → H2O + trans-Tetradec-2-enoyl-[acyl-carrier protein]  (cytosol)
   Genes: 0000000.0.peg.2028

12. 3-oxoacyl-[acyl-carrier-protein] synthase (n-C16:0), EC 2.3.1.41
   H+ + Malonyl-[acyl-carrier protein] + Myristoyl-ACP (n-C14:0ACP) → 3-Oxohexadecanoyl-[acyl-carrier protein] + acyl carrier protein + CO2  (cytosol)
   Genes: 0000000.0.peg.1361 and 0000000.0.peg.1366

13. 3-oxoacyl-[acyl-carrier-protein] reductase (n-C16:0), EC 1.1.1.100
   3-Oxohexadecanoyl-[acyl-carrier protein] + H+ + NADPH ⇌ R-3-hydroxypalmitoyl-[acyl-carrier protein] + NADP+  (cytosol)
   Genes: 0000000.0.peg.1364

14. 3-hydroxyacyl-[acyl-carrier-protein] dehydratase (n-C16:0), EC 4.2.1.59
   R-3-hydroxypalmitoyl-[acyl-carrier protein] → H2O + trans-Hexadec-2-enoyl-[acyl-carrier protein]  (cytosol)
   Genes: 0000000.0.peg.2028

15. 3-oxoacyl-[acyl-carrier-protein] synthase (n-C18:0), EC 2.3.1.41
   H+ + Malonyl-[acyl-carrier protein] + Palmitoyl-ACP (n-C16:0ACP) → 3-Oxooctadecanoyl-[acyl-carrier protein] + acyl carrier protein + CO2  (cytosol)
   Genes: 0000000.0.peg.1361 and 0000000.0.peg.1366

16. 3-oxoacyl-[acyl-carrier-protein] reductase (n-C18:0), EC 1.1.1.100
   3-Oxooctadecanoyl-[acyl-carrier protein] + H+ + NADPH ⇌ (R)-3-Hydroxyoctadecanoyl-[acyl-carrier protein] + NADP+  (cytosol)
   Genes: 0000000.0.peg.1364

17. 3-hydroxyacyl-[acyl-carrier-protein] dehydratase (n-C18:0), EC 4.2.1.59
   (R)-3-Hydroxyoctadecanoyl-[acyl-carrier protein] → H2O + trans-octadec-2-enoyl-[acyl-carrier protein]  (cytosol)
   Genes: 0000000.0.peg.2028

18. 3-oxoacyl-[acyl-carrier-protein] synthase (n-C6:0), EC 2.3.1.41
   Butyryl-ACP (n-C4:0ACP) + H+ + Malonyl-[acyl-carrier protein] → 3-Oxohexanoyl-[acyl-carrier protein] + acyl carrier protein + CO2  (cytosol)
   Genes: 0000000.0.peg.1361 and 0000000.0.peg.1366

19. 3-oxoacyl-[acyl-carrier-protein] reductase (n-C6:0), EC 1.1.1.100
   3-Oxohexanoyl-[acyl-carrier protein] + H+ + NADPH ⇌ (R)-3-Hydroxyhexanoyl-[acyl-carrier protein] + NADP+  (cytosol)
   Genes: 0000000.0.peg.1364

20. 3-hydroxyacyl-[acyl-carrier-protein] dehydratase (n-C6:0), EC 4.2.1.59
   (R)-3-Hydroxyhexanoyl-[acyl-carrier protein] → H2O + trans-Hex-2-enoyl-[acyl-carrier protein]  (cytosol)
   Genes: 0000000.0.peg.2028

21. 3-oxoacyl-[acyl-carrier-protein] synthase (n-C8:0), EC 2.3.1.41
   H+ + Hexanoyl-ACP (n-C6:0ACP) + Malonyl-[acyl-carrier protein] → 3-Oxooctanoyl-[acyl-carrier protein] + acyl carrier protein + CO2  (cytosol)
   Genes: 0000000.0.peg.1361 and 0000000.0.peg.1366

22. 3-oxoacyl-[acyl-carrier-protein] reductase (n-C8:0), EC 1.1.1.100
   3-Oxooctanoyl-[acyl-carrier protein] + H+ + NADPH ⇌ (R)-3-Hydroxyoctanoyl-[acyl-carrier protein] + NADP+  (cytosol)
   Genes: 0000000.0.peg.1364

23. 3-hydroxyacyl-[acyl-carrier-protein] dehydratase (n-C8:0), EC 4.2.1.59
   (R)-3-Hydroxyoctanoyl-[acyl-carrier protein] → H2O + trans-Oct-2-enoyl-[acyl-carrier protein]  (cytosol)
   Genes: 0000000.0.peg.2028

24. glucosamine-1-phosphate N-acetyltransferase, EC 2.3.1.157
   Acetyl-CoA + D-Glucosamine 1-phosphate → N-Acetyl-D-glucosamine 1-phosphate + CoA + H+  (cytosol)
   Genes: 563191.3.peg.1070

25. UDP-N-acetylglucosamine diphosphorylase, EC 2.7.7.23
   N-Acetyl-D-glucosamine 1-phosphate + H+ + UTP → Diphosphate + UDP-N-acetyl-alpha-D-glucosamine(2-)  (cytosol)
   Genes: 563191.3.peg.1070

26. UDP-N-acetylglucosamine:undecaprenylphosphate N-acetylglucosamine -1-phosphate transferase, EC 2.7.8.33
   UDP-N-acetyl-alpha-D-glucosamine(2-) + Undecaprenyl phosphate → UMP + Undecaprenyl diphospho N-acetyl-glucosamine  (cytosol)
   Genes: 0000000.0.peg.1452

27. UDP-N-acetylglucosamine 2-epimerase, EC 5.1.3.14
   UDP-N-acetyl-alpha-D-glucosamine(2-) ⇌ UDP-N-acetyl-D-mannosamine  (cytosol)
   Genes: 0000000.0.peg.1451

28. UDP-N-acetylglucosamine-N-acetylmuramyl-(pentapeptide)pyrophosphoryl-undecaprenol N-acetylglucosamine transferase, EC 2.4.1.227
   UDP-N-acetyl-alpha-D-glucosamine(2-) + Undecaprenyl-diphospho-N-acetylmuramoyl-L-alanyl-D-glutamyl-meso-2,6-diaminopimeloyl-D-alanyl-D-alanine → H+ + Undecaprenyl-diphospho-N-acetylmuramoyl-(N-acetylglucosamine)-L-ala-D-glu-meso-2,6-diaminopimeloyl-D-ala-D-ala + UDP  (cytosol)
   Genes: 0000000.0.peg.1846

29. glucose-1-phosphate thymidylyltransferase, EC 2.7.7.24
   dTTP + D-Glucose 1-phosphate + H+ → dTDP-glucose(2-) + Diphosphate  (cytosol)
   Genes: 0000000.0.peg.1517

30. dTDPglucose 4,6-dehydratase, EC 4.2.1.46
   dTDP-glucose(2-) → dTDP-4-dehydro-6-deoxy-alpha-D-glucose(2-) + H2O  (cytosol)
   Genes: 0000000.0.peg.1513 or 0000000.0.peg.1518

31. glutamine-fructose-6-phosphate transaminase, EC 2.6.1.16
   D-Fructose 6-phosphate + L-glutamine → D-Glucosamine 6-phosphate + L-glutamate(1-)  (cytosol)
   Genes: 563191.3.peg.1417

32. phosphoglucosamine mutase, EC 5.4.2.10
   D-Glucosamine 1-phosphate ⇌ D-Glucosamine 6-phosphate  (cytosol)
   Genes: 563191.3.peg.272

33. glutamate racemase, EC 5.1.1.3
   D-Glutamate ⇌ L-glutamate(1-)  (cytosol)
   Genes: 563191.3.peg.1867 or 563191.3.peg.564

34. UDP-N-acetylenolpyruvoylglucosamine reductase, EC 1.1.1.158
   H+ + NADPH + UDP-N-acetyl-3-O-(1-carboxyvinyl)-D-glucosamine → NADP+ + UDP-N-acetylmuramate  (cytosol)
   Genes: 0000000.0.peg.1007 or 0000000.0.peg.1414 or 0000000.0.peg.1990

35. UDP-N-acetylmuramoyl-L-alanine synthetase, EC 6.3.2.8
   L-alanine + ATP + UDP-N-acetylmuramate → ADP + H+ + phosphate + UDP-N-acetylmuramoyl-L-alanine  (cytosol)
   Genes: 0000000.0.peg.1847

36. UDP-N-acetylmuramoyl-L-alanyl-D-glutamate synthetase, EC 6.3.2.9
   ATP + D-Glutamate + UDP-N-acetylmuramoyl-L-alanine → ADP + H+ + phosphate + UDP-N-acetylmuramoyl-L-alanyl-D-glutamate  (cytosol)
   Genes: 0000000.0.peg.1845

37. UDP-N-acetylmuramoyl-L-alanyl-D-glutamyl-meso-2,6-diaminopimelate synthetase, EC 6.3.2.13
   meso-2,6-Diaminoheptanedioate + ATP + UDP-N-acetylmuramoyl-L-alanyl-D-glutamate → ADP + H+ + phosphate + UDP-N-acetylmuramoyl-L-alanyl-D-gamma-glutamyl-meso-2,6-diaminopimelate  (cytosol)
   Genes: 0000000.0.peg.1841

38. UDP-N-acetylmuramoyl-L-alanyl-D-glutamyl-meso-2,6-diaminopimeloyl-D-alanyl-D-alanine synthetase, EC 6.3.2.15
   D-Alanyl-D-alanine + ATP + UDP-N-acetylmuramoyl-L-alanyl-D-gamma-glutamyl-meso-2,6-diaminopimelate → ADP + H+ + phosphate + UDP-N-acetylmuramoyl-L-alanyl-D-glutamyl-meso-2,6-diaminopimeloyl-D-alanyl-D-alanine  (cytosol)
   Genes: 0000000.0.peg.1842

39. phospho-N-acetylmuramoyl-pentapeptide-transferase (meso-2,6-diaminopimelate), EC 2.7.8.13
   Undecaprenyl phosphate + UDP-N-acetylmuramoyl-L-alanyl-D-glutamyl-meso-2,6-diaminopimeloyl-D-alanyl-D-alanine → Undecaprenyl-diphospho-N-acetylmuramoyl-L-alanyl-D-glutamyl-meso-2,6-diaminopimeloyl-D-alanyl-D-alanine + UMP  (cytosol)
   Genes: 0000000.0.peg.1844

40. undecaprenyl-diphosphatase, EC 3.6.1.27
   H2O + Undecaprenyl diphosphate → H+ + phosphate + Undecaprenyl phosphate  (cytosol)
   Genes: 0000000.0.peg.742

41. UDPgalactopyranose mutase, EC 5.4.99.9
   UDP-D-galactose(2-) → UDP-D-galacto-1,4-furanose  (cytosol)
   Genes: 0000000.0.peg.1506

Genes: 0000000.0.peg.2028, 0000000.0.peg.1364, 0000000.0.peg.1361, 0000000.0.peg.1366, 0000000.0.peg.1452, 563191.3.peg.1070, 0000000.0.peg.1517, 563191.3.peg.1417, 563191.3.peg.1867, 563191.3.peg.564, 0000000.0.peg.1844, 563191.3.peg.272, 0000000.0.peg.1513, 0000000.0.peg.1518, 0000000.0.peg.1841, 0000000.0.peg.1451, 0000000.0.peg.1846, 0000000.0.peg.1845, 0000000.0.peg.1847, 0000000.0.peg.1007, 0000000.0.peg.1414, 0000000.0.peg.1990, 0000000.0.peg.742, 0000000.0.peg.1506, 0000000.0.peg.1842

Subsystem: Cell Envelope Biosynthesis